# Cardiolipin Biosynthesis CL(18:2(9Z,12Z)/14:0/20:3(11Z,14Z,17Z)/20:5(5Z,8Z,11Z,14Z,17Z)) (SMP0656554)

Organism: Rattus norvegicus
Category: Metabolite Pathway / Metabolic

## Description
Cardiolipin (CL) is an important component of the inner mitochondrial membrane where it constitutes about 20% of the total lipid composition. It is essential for the optimal function of numerous enzymes that are involved in mitochondrial energy metabolism (Wikipedia). Cardiolipin biosynthesis occurs mainly in the mitochondria, but there also exists an alternative synthesis route for CDP-diacylglycerol that takes place in the endoplasmic reticulum. This second route may supplement this pathway. All membrane-localized enzymes are coloured dark green in the image. First, dihydroxyacetone phosphate (or glycerone phosphate) from glycolysis is used by the cytosolic enzyme glycerol-3-phosphate dehydrogenase [NAD(+)] to synthesize sn-glycerol 3-phosphate. Second, the mitochondrial outer membrane enzyme glycerol-3-phosphate acyltransferase esterifies an acyl-group to the sn-1 position of sn-glycerol 3-phosphate to form 1-acyl-sn-glycerol 3-phosphate (lysophosphatidic acid or LPA). Third, the enzyme 1-acyl-sn-glycerol-3-phosphate acyltransferase converts LPA into phosphatidic acid (PA or 1,2-diacyl-sn-glycerol 3-phosphate) by esterifying an acyl-group to the sn-2 position of the glycerol backbone. PA is then transferred to the inner mitochondrial membrane to continue cardiolipin synthesis. Fourth, magnesium-dependent phosphatidate cytidylyltransferase catalyzes the conversion of PA into CDP-diacylglycerol. Fifth, CDP-diacylglycerol--glycerol-3-phosphate 3-phosphatidyltransferase synthesizes phosphatidylglycerophosphate (PGP). Sixth, phosphatidylglycerophosphatase and protein-tyrosine phosphatase dephosphorylates PGP to form phosphatidylglycerol (PG). Last, cardiolipin synthase catalyzes the synthesis of cardiolipin by transferring a phosphatidyl group from a second CDP-diacylglycerol to PG. It requires a divalent metal cation cofactor.

## References
PMID 15057822, PMID 22673903, PMID 15489334, PMID 15632090